One subsystem of AGORA2 Salmonella enterica subsp enterica serovar Agona str 56 O 08, a genome-scale metabolic model of Salmonella enterica subsp enterica serovar Agona str 56 O 08, version 2.01: 206 reactions and 67 genes (part 2 of 2).

reaction | equation | compartment | EC | gene rule | PMID
isotetradecanoyl-glycerol-3-phosphate O-acyltransferase | Glycerol 3-phosphate + proton + fa1coa,Iso-C14:0 CoA Isotetradecanoyl-CoA -> 1-isotetradecanoyl-sn-glycerol 3-phosphate (12-methyl-tridecanoyl, iso-C14) + Coenzyme A | cytosol | 2.3.1.15 | (SA56_RS22920 or WP_001272784.1) or (SA56_RS20620 and SA56_RS14065) | -
isotetradecanoyl-1-acylglycerol-3-phosphate O-acyltransferase | 1-isotetradecanoyl-sn-glycerol 3-phosphate (12-methyl-tridecanoyl, iso-C14) + fa1coa,Iso-C14:0 CoA Isotetradecanoyl-CoA -> Coenzyme A + proton + 1,2-diisotetradecanoyl-sn-glycerol 3-phosphate (12-methyl-tridecanoyl, iso-C14) | cytosol | 2.3.1.51 | WP_000965730.1 or SA56_RS11410 | -
isotetradecanoyl-phosphatidate cytidylyltransferase | CTP + proton + 1,2-diisotetradecanoyl-sn-glycerol 3-phosphate (12-methyl-tridecanoyl, iso-C14) -> CDP-1,2-diisotetradecanoylglycerol (12-methyl-tridecanoyl, iso-C14) + Diphosphate | cytosol | 2.7.7.41 | WP_000922422.1 or SA56_RS26340 | -
isotetradecanoyl-CDPdiacylglycerolsn-glycerol-3-phosphate 3-phosphatidyltransferase | CDP-1,2-diisotetradecanoylglycerol (12-methyl-tridecanoyl, iso-C14) + Glycerol 3-phosphate -> CMP + proton + Phosphatidylglycerophosphate (12-methyltridecanoyl, iso-C14) | cytosol | 2.7.8.5 | SA56_RS17255 or WP_001160192.1 | -
isotetradecanoyl-Phosphatidylglycerophosphate phosphohydrolase | Water + Phosphatidylglycerophosphate (12-methyltridecanoyl, iso-C14) -> Phosphatidylglycerol (12-methyltridecanoyl, iso-C14) + hydrogenphosphate | cytosol | 3.1.3.27 | (WP_000154063.1 or SA56_RS08485) or (WP_000948651.1 or SA56_RS18360) | -
isotetradecanoyl-CDPdiacylglycerol-serine O-phosphatidyltransferase | CDP-1,2-diisotetradecanoylglycerol (12-methyl-tridecanoyl, iso-C14) + L-serine -> CMP + proton + Phosphatidylserine (12-methyl-tridecanoyl, iso-C14) | cytosol | 2.7.8.8 | SA56_RS15020 | -
isotetradecanoyl-phosphatidylserine decarboxylase | proton + Phosphatidylserine (12-methyl-tridecanoyl, iso-C14) -> Carbon dioxide + Phosphatidylethanolamine (12-methyl-tridecanoyl, iso-C14) | cytosol | 4.1.1.65 | SA56_RS23370 | -
isopentadecanoyl-glycerol-3-phosphate O-acyltransferase | Glycerol 3-phosphate + proton + fa3coa,Iso-C15:0 CoA Isopentadecanoyl-CoA -> 1-isopentadecanoyl-sn-glycerol 3-phosphate (13-methyl-tetradecanoyl, iso-C15) + Coenzyme A | cytosol | 2.3.1.15 | (WP_001272784.1 or SA56_RS22920) or (SA56_RS14065 and SA56_RS20620) | -
isopentadecanoyl-1-acylglycerol-3-phosphate O-acyltransferase | 1-isopentadecanoyl-sn-glycerol 3-phosphate (13-methyl-tetradecanoyl, iso-C15) + fa3coa,Iso-C15:0 CoA Isopentadecanoyl-CoA -> Coenzyme A + proton + 1,2-diisopentadecanoyl-sn-glycerol 3-phosphate (13-methyl-tetradecanoyl, iso-C15) | cytosol | 2.3.1.51 | SA56_RS11410 or WP_000965730.1 | -
isopentadecanoyl-phosphatidate cytidylyltransferase | CTP + proton + 1,2-diisopentadecanoyl-sn-glycerol 3-phosphate (13-methyl-tetradecanoyl, iso-C15) -> CDP-1,2-diisopentadecanoylglycerol (13-methyl-tetradecanoyl, iso-C15) + Diphosphate | cytosol | 2.7.7.41 | WP_000922422.1 or SA56_RS26340 | -
isopentadecanoyl-CDPdiacylglycerolsn-glycerol-3-phosphate 3-phosphatidyltransferase | CDP-1,2-diisopentadecanoylglycerol (13-methyl-tetradecanoyl, iso-C15) + Glycerol 3-phosphate -> CMP + proton + Phosphatidylglycerophosphate (13-methyltetradecanoyl, iso-C15) | cytosol | 2.7.8.5 | WP_001160192.1 or SA56_RS17255 | -
isopentadecanoyl-Phosphatidylglycerophosphate phosphohydrolase | Water + Phosphatidylglycerophosphate (13-methyltetradecanoyl, iso-C15) -> Phosphatidylglycerol (13-methyltetradecanoyl, iso-C15) + hydrogenphosphate | cytosol | 3.1.3.27 | (SA56_RS08485 or WP_000154063.1) or (WP_000948651.1 or SA56_RS18360) | -
isopentadecanoyl-CDPdiacylglycerol-serine O-phosphatidyltransferase | CDP-1,2-diisopentadecanoylglycerol (13-methyl-tetradecanoyl, iso-C15) + L-serine -> CMP + proton + Phosphatidylserine (13-methyl-tetradecanoyl, iso-C15) | cytosol | 2.7.8.8 | SA56_RS15020 | -
isopentadecanoyl-phosphatidylserine decarboxylase | proton + Phosphatidylserine (13-methyl-tetradecanoyl, iso-C15) -> Carbon dioxide + Phosphatidylethanolamine (13-methyl-tetradecanoyl, iso-C15) | cytosol | 4.1.1.65 | SA56_RS23370 | -
isohexadecanoyl-glycerol-3-phosphate O-acyltransferase | Glycerol 3-phosphate + proton + fa6coa,Iso-C16:0 CoA Isohexadecanoyl-CoA -> 1-isohexadecanoyl-sn-glycerol 3-phosphate (14-methyl-pentadecanoyl, iso-C16) + Coenzyme A | cytosol | 2.3.1.15 | (WP_001272784.1 or SA56_RS22920) or (SA56_RS20620 and SA56_RS14065) | -
isohexadecanoyl-1-acylglycerol-3-phosphate O-acyltransferase | 1-isohexadecanoyl-sn-glycerol 3-phosphate (14-methyl-pentadecanoyl, iso-C16) + fa6coa,Iso-C16:0 CoA Isohexadecanoyl-CoA -> Coenzyme A + proton + 1,2-diisohexadecanoyl-sn-glycerol 3-phosphate (14-methyl-pentadecanoyl, iso-C16) | cytosol | 2.3.1.51 | WP_000965730.1 or SA56_RS11410 | -
isohexadecanoyl-phosphatidate cytidylyltransferase | CTP + proton + 1,2-diisohexadecanoyl-sn-glycerol 3-phosphate (14-methyl-pentadecanoyl, iso-C16) -> CDP-1,2-diisohexadecanoylglycerol (14-methyl-pentadecanoyl, iso-C16) + Diphosphate | cytosol | 2.7.7.41 | WP_000922422.1 or SA56_RS26340 | -
isohexadecanoyl-CDPdiacylglycerolsn-glycerol-3-phosphate 3-phosphatidyltransferase | CDP-1,2-diisohexadecanoylglycerol (14-methyl-pentadecanoyl, iso-C16) + Glycerol 3-phosphate -> CMP + proton + Phosphatidylglycerophosphate (14-methylpentadecanoyl, iso-C16) | cytosol | 2.7.8.5 | SA56_RS17255 or WP_001160192.1 | -
isohexadecanoyl-Phosphatidylglycerophosphate phosphohydrolase | Water + Phosphatidylglycerophosphate (14-methylpentadecanoyl, iso-C16) -> Phosphatidylglycerol (14-methylpentadecanoyl, iso-C16) + hydrogenphosphate | cytosol | 3.1.3.27 | (SA56_RS08485 or WP_000154063.1) or (WP_000948651.1 or SA56_RS18360) | -
isohexadecanoyl-CDPdiacylglycerol-serine O-phosphatidyltransferase | CDP-1,2-diisohexadecanoylglycerol (14-methyl-pentadecanoyl, iso-C16) + L-serine -> CMP + proton + Phosphatidylserine (14-methyl-pentadecanoyl, iso-C16) | cytosol | 2.7.8.8 | SA56_RS15020 | -
isohexadecanoyl-phosphatidylserine decarboxylase | proton + Phosphatidylserine (14-methyl-pentadecanoyl, iso-C16) -> Carbon dioxide + Phosphatidylethanolamine (14-methyl-pentadecanoyl, iso-C16) | cytosol | 4.1.1.65 | SA56_RS23370 | -
isoheptadecanoyl-glycerol-3-phosphate O-acyltransferase | Glycerol 3-phosphate + fa11coa, Iso-C17:0 CoA Isoheptadecanoyl-CoA -> 1-isoheptadecanoyl-sn-glycerol 3-phosphate (15-methyl-hexadecanoyl, iso-C17) + Coenzyme A | cytosol | 2.3.1.15 | (SA56_RS22920 or WP_001272784.1) or (SA56_RS14065 and SA56_RS20620) | -
isoheptadecanoyl-1-acylglycerol-3-phosphate O-acyltransferase | 1-isoheptadecanoyl-sn-glycerol 3-phosphate (15-methyl-hexadecanoyl, iso-C17) + fa11coa, Iso-C17:0 CoA Isoheptadecanoyl-CoA -> Coenzyme A + 1,2-diisoheptadecanoyl-sn-glycerol 3-phosphate (15-methyl-hexadecanoyl, iso-C17) | cytosol | 2.3.1.51 | WP_000965730.1 or SA56_RS11410 | -
isoheptadecanoyl-phosphatidate cytidylyltransferase | CTP + proton + 1,2-diisoheptadecanoyl-sn-glycerol 3-phosphate (15-methyl-hexadecanoyl, iso-C17) -> CDP-1,2-diisoheptadecanoylglycerol (15-methyl-hexadecanoyl, iso-C17) + Diphosphate | cytosol | 2.7.7.41 | SA56_RS26340 or WP_000922422.1 | -
isoheptadecanoyl-CDPdiacylglycerolsn-glycerol-3-phosphate 3-phosphatidyltransferase | CDP-1,2-diisoheptadecanoylglycerol (15-methyl-hexadecanoyl, iso-C17) + Glycerol 3-phosphate -> CMP + proton + Phosphatidylglycerophosphate (15-methyl-hexadecanoyl, iso-C17) | cytosol | 2.7.8.5 | SA56_RS17255 or WP_001160192.1 | -
isoheptadecanoyl-Phosphatidylglycerophosphate phosphohydrolase | Water + Phosphatidylglycerophosphate (15-methyl-hexadecanoyl, iso-C17) -> Phosphatidylglycerol (15-methyl-hexadecanoyl, iso-C17) + hydrogenphosphate | cytosol | 3.1.3.27 | (SA56_RS08485 or WP_000154063.1) or (WP_000948651.1 or SA56_RS18360) | -
isoheptadecanoyl-CDPdiacylglycerol-serine O-phosphatidyltransferase | CDP-1,2-diisoheptadecanoylglycerol (15-methyl-hexadecanoyl, iso-C17) + L-serine -> CMP + proton + Phosphatidylserine (15-methyl-hexadecanoyl, iso-C17) | cytosol | 2.7.8.8 | SA56_RS15020 | -
isoheptadecanoyl-phosphatidylserine decarboxylase | proton + Phosphatidylserine (15-methyl-hexadecanoyl, iso-C17) -> Carbon dioxide + Phosphatidylethanolamine (15-methyl-hexadecanoyl, iso-C17) | cytosol | 4.1.1.65 | SA56_RS23370 | -
Glycerol-3-Phosphate Dehydrogenase (NAD) | Glycerol 3-phosphate + Nicotinamide adenine dinucleotide <-> Dihydroxyacetone phosphate + proton + Nicotinamide adenine dinucleotide - reduced | cytosol | 1.1.1.94 | SA56_RS24570 or SA56_RS24570 | -
Alkaline Phosphatase | Dihydroxyacetone phosphate + Water -> glycerone + hydrogenphosphate | cytosol | 3.1.3.1 | WP_000217910.1 or WP_000985574.1 | -
Acyl-CoA:glycerone-phosphate O-acyltransferase | Acyl coenzyme A + Dihydroxyacetone phosphate <-> 1-acylglycerone 3-phosphate(2-) + Coenzyme A + proton | cytosol | - | SA56_RS22650 or WP_001122767.1 | -
glycerol-3-phosphate dehydrogenase (NADP) | Glycerol 3-phosphate + Nicotinamide adenine dinucleotide phosphate -> Dihydroxyacetone phosphate + proton + Nicotinamide adenine dinucleotide phosphate - reduced | cytosol | 1.1.1.94 | SA56_RS24570 or SA56_RS24570 | -
glycerol-3-phosphate dehydrogenase (ubiquinone-8) | Glycerol 3-phosphate + Ubiquinone-8 -> Dihydroxyacetone phosphate + Ubiquinol-8 | cytosol | 1.1.99.5 | WP_000448178.1 | -
glycerol-3-phosphate dehydrogenase (menaquinone-8) | Glycerol 3-phosphate + Menaquinone 8 -> Dihydroxyacetone phosphate + Menaquinol 8 | cytosol | 1.1.99.5 | SA56_RS13275 or (SA56_RS15055 and (SA56_RS15050 or WP_000667161.1)) | -
glycerol-3-phosphate dehydrogenase (demethylmenaquinone-8) | 2-Demethylmenaquinone 8 + Glycerol 3-phosphate -> 2-Demethylmenaquinol 8 + Dihydroxyacetone phosphate | cytosol | 1.1.99.5 | SA56_RS13275 or (SA56_RS15055 and (WP_000667161.1 or SA56_RS15050)) | -
glycerol 3 phosphate dehydrogenase FAD irreversible | Flavin adenine dinucleotide oxidized + Glycerol 3-phosphate -> Dihydroxyacetone phosphate + Flavin adenine dinucleotide reduced | cytosol | - | (WP_000667161.1 or SA56_RS15050) or SA56_RS13275 or SA56_RS15055 or WP_000448178.1 | -
Phosphatidylserine syntase (n-C14:0) | CDP-1,2-ditetradecanoylglycerol + L-serine -> CMP + proton + phosphatidylserine (ditetradecanoyl, n-C14:0) | cytosol | 2.7.8.8 | SA56_RS15020 | -
Phosphatidylserine decarboxylase (n-C14:0) | proton + phosphatidylserine (ditetradecanoyl, n-C14:0) -> Carbon dioxide + phosphatidylethanolamine (ditetradecanoyl, n-C14:0) | cytosol | 4.1.1.65 | SA56_RS23370 | -
N-Acyl-L-amino-acid amidohydrolase | N-Acyl-L-amino acid + Water <-> R total + proton + L-2-Amino acid | cytosol | - | WP_001277822.1 | -
CDP-choline:1-alkyl-2-acetylglycerol cholinephosphotransferase | 1-Alkyl-2-acetyl-sn-glycerol + CDPcholine <-> 2-Acetyl-1-alkyl-sn-glycero-3-phosphocholine + CMP + proton | cytosol | - | WP_000052221.1 | -
6-carboxyhexanoate-CoA ligase | ATP + Coenzyme A + Pimelate -> AMP + Pimeloyl-CoA + Diphosphate | cytosol | 6.2.1.14 | - | -
diacylglycerol kinase (n-C12:0) | 1,2-Diacyl-sn-glycerol (didodecanoyl, n-C12:0) + ATP -> ADP + proton + 1,2-didodecanoyl-sn-glycerol 3-phosphate | cytosol | 2.7.1.107 | SA56_RS22925 or WP_000002900.1 | -
diacylglycerol kinase (n-C14:0) | 1,2-Diacyl-sn-glycerol (ditetradecanoyl, n-C14:0) + ATP -> ADP + proton + 1,2-ditetradecanoyl-sn-glycerol 3-phosphate | cytosol | 2.7.1.107 | WP_000002900.1 or SA56_RS22925 | -
diacylglycerol kinase (n-C14:1) | 1,2-Diacyl-sn-glycerol (ditetradec-7-enoyl, n-C14:1) + ATP -> ADP + proton + 1,2-ditetradec-7-enoyl-sn-glycerol 3-phosphate | cytosol | 2.7.1.107 | SA56_RS22925 or WP_000002900.1 | -
diacylglycerol kinase (n-C16:0) | 1,2-Diacyl-sn-glycerol (dihexadecanoyl, n-C16:0) + ATP -> ADP + proton + 1,2-dihexadecanoyl-sn-glycerol 3-phosphate | cytosol | 2.7.1.107 | WP_000002900.1 or SA56_RS22925 | -
diacylglycerol kinase (n-C16:1) | 1,2-Diacyl-sn-glycerol (dihexadec-9-enoyl, n-C16:1) + ATP -> ADP + proton + 1,2-dihexadec-9-enoyl-sn-glycerol 3-phosphate | cytosol | 2.7.1.107 | WP_000002900.1 or SA56_RS22925 | -
diacylglycerol kinase (n-C18:0) | 1,2-Diacyl-sn-glycerol (dioctadecanoyl, n-C18:0) + ATP -> ADP + proton + 1,2-dioctadecanoyl-sn-glycerol 3-phosphate | cytosol | 2.7.1.107 | SA56_RS22925 or WP_000002900.1 | -
diacylglycerol kinase (n-C18:1) | 1,2-Diacyl-sn-glycerol (dioctadec-11-enoyl, n-C18:1) + ATP -> ADP + proton + 1,2-dioctadec-11-enoyl-sn-glycerol 3-phosphate | cytosol | 2.7.1.107 | WP_000002900.1 or SA56_RS22925 | -
Ethanolamine-Phosphate Cytidylyltransferase | (2-Aminoethyl)phosphonate + CTP + proton -> CMP-2-aminoethylphosphonate + Diphosphate | cytosol | 2.7.7.14 | SA56_RS09540 | -
Glycerophosphodiester Phosphodiesterase (Glycerophosphocholine) | sn-Glycero-3-phosphocholine + Water -> Choline + Glycerol 3-phosphate + proton | cytosol | 3.1.4.2, 3.1.4.46 | (WP_000858952.1 or WP_000073548.1 or SA56_RS13145) or SA56_RS15065 | -
Choline dehydrogenase (NADP) | Choline + Nicotinamide adenine dinucleotide phosphate <-> betaine aldehyde + proton + Nicotinamide adenine dinucleotide phosphate - reduced | cytosol | - | SA56_RS18170 or WP_000152567.1 or WP_000864936.1 or SA56_RS26565 or SA56_RS19085 | -
Phosphatidylcholine:Sterol O-Acyltransferase | cholesterol + Phosphatidylcholine -> lysophosphatidylcholine + cholesterol ester | cytosol | 2.3.1.43 | WP_000118931.1 or SA56_RS26050 | -
Lysolecithin 2,3-acylmutase | 2-Acyl-Sn-Glycero-3-Phosphocholine <-> lysophosphatidylcholine | cytosol | - | SA56_RS13680 or WP_000071169.1 | -
anteisoheptadecanoyl-Diacylglycerol kinase | 1,2-Dianteisoheptadecanoyl-sn-glycerol + ATP -> ADP + proton + 1,2-dianteisoheptadecanoyl-sn-glycerol 3-phosphate (14-methyl-hexadecanoyl, anteiso-C17) | cytosol | 2.7.1.107 | SA56_RS22925 or WP_000002900.1 | -
anteisopentadecanoyl-Diacylglycerol kinase | 1,2-Dianteisopentadecanoyl-sn-glycerol + ATP -> ADP + proton + 1,2-dianteisopentadecanoyl-sn-glycerol 3-phosphate (12-methyl-tetradecanoyl, anteiso-C15) | cytosol | 2.7.1.107 | WP_000002900.1 or SA56_RS22925 | -
isoheptadecanoyl-Diacylglycerol kinase | 1,2-Diisoheptadecanoyl-sn-glycerol + ATP -> ADP + proton + 1,2-diisoheptadecanoyl-sn-glycerol 3-phosphate (15-methyl-hexadecanoyl, iso-C17) | cytosol | 2.7.1.107 | SA56_RS22925 or WP_000002900.1 | -
isohexadecanoyl-Diacylglycerol kinase | 1,2-Diisohexadecanoyl-sn-glycerol + ATP -> ADP + proton + 1,2-diisohexadecanoyl-sn-glycerol 3-phosphate (14-methyl-pentadecanoyl, iso-C16) | cytosol | 2.7.1.107 | SA56_RS22925 or WP_000002900.1 | -
isopentadecanoyl-Diacylglycerol kinase | 1,2-Diisopentadecanoyl-sn-glycerol + ATP -> ADP + proton + 1,2-diisopentadecanoyl-sn-glycerol 3-phosphate (13-methyl-tetradecanoyl, iso-C15) | cytosol | 2.7.1.107 | WP_000002900.1 or SA56_RS22925 | -
isotetradecanoyl-Diacylglycerol kinase | 1,2-Diisotetradecanoyl-sn-glycerol + ATP -> ADP + proton + 1,2-diisotetradecanoyl-sn-glycerol 3-phosphate (12-methyl-tridecanoyl, iso-C14) | cytosol | 2.7.1.107 | WP_000002900.1 or SA56_RS22925 | -
Lysophospholipase L1 (2-acylglycerophosphoethanolamine, n-C12:0) | 1-Acyl-sn-glycero-3-phosphoethanolamine (n-C12:0) + Water -> laurate + sn-Glycero-3-phosphoethanolamine + proton | cytosol | 3.1.1.5 | SA56_RS24840 or WP_000487685.1 | -
Glycerophosphodiester phosphodiesterase (Glycerophosphoethanolamine) | sn-Glycero-3-phosphoethanolamine + Water -> Ethanolamine + Glycerol 3-phosphate + proton | cytosol | 3.1.4.46 | (WP_000858952.1 or WP_000073548.1 or SA56_RS13145) or SA56_RS15065 | -
Lysophospholipase L1 (2-acylglycerophosphoethanolamine, n-C14:0) | 1-Acyl-sn-glycero-3-phosphoethanolamine (n-C14:0) + Water -> sn-Glycero-3-phosphoethanolamine + proton + tetradecanoate (n-C14:0) | cytosol | 3.1.1.5 | WP_000487685.1 or SA56_RS24840 | -
Lysophospholipase L1 (2-acylglycerophosphoethanolamine, n-C14:1) | 1-Acyl-sn-glycero-3-phosphoethanolamine (n-C14:1) + Water -> sn-Glycero-3-phosphoethanolamine + proton + tetradecenoate (n-C14:1) | cytosol | 3.1.1.5 | WP_000487685.1 or SA56_RS24840 | -
Lysophospholipase L1 (2-acylglycerophosphoethanolamine, n-C16:0) | 1-Acyl-sn-glycero-3-phosphoethanolamine (n-C16:0) + Water -> sn-Glycero-3-phosphoethanolamine + proton + Hexadecanoate (n-C16:0) | cytosol | 3.1.1.5 | SA56_RS24840 or WP_000487685.1 | -
Lysophospholipase L1 (2-acylglycerophosphoethanolamine, n-C16:1) | 1-Acyl-sn-glycero-3-phosphoethanolamine (n-C16:1) + Water -> sn-Glycero-3-phosphoethanolamine + proton + Hexadecenoate (n-C16:1) | cytosol | 3.1.1.5 | WP_000487685.1 or SA56_RS24840 | -
Lysophospholipase L1 (2-acylglycerophosphoethanolamine, n-C18:0) | 1-Acyl-sn-glycero-3-phosphoethanolamine (n-C18:0) + Water -> sn-Glycero-3-phosphoethanolamine + proton + octadecanoate (n-C18:0) | cytosol | 3.1.1.5 | SA56_RS24840 or WP_000487685.1 | -
Lysophospholipase L1 (2-acylglycerophosphoethanolamine, n-C18:1) | 1-Acyl-sn-glycero-3-phosphoethanolamine (n-C18:1) + Water -> sn-Glycero-3-phosphoethanolamine + proton + octadecenoate (n-C18:1) | cytosol | 3.1.1.5 | SA56_RS24840 or WP_000487685.1 | -
Lysophospholipase L1 (2-acylglycerophosphoglycerol, n-C12:0) | 1-Acyl-sn-glycero-3-phosphoglycerol (n-C12:0) + Water -> laurate + Glycerophosphoglycerol + proton | cytosol | 3.1.1.5 | WP_000487685.1 or SA56_RS24840 | -
Glycerophosphodiester phosphodiesterase (Glycerophosphoglycerol) | Glycerophosphoglycerol + Water -> Glycerol 3-phosphate + Glycerol + proton | cytosol | 3.1.4.46 | (WP_000858952.1 or WP_000073548.1 or SA56_RS13145) or SA56_RS15065 | -
Lysophospholipase L1 (2-acylglycerophosphoglycerol, n-C14:0) | 1-Acyl-sn-glycero-3-phosphoglycerol (n-C14:0) + Water -> Glycerophosphoglycerol + proton + tetradecanoate (n-C14:0) | cytosol | 3.1.1.5 | SA56_RS24840 or WP_000487685.1 | -
Lysophospholipase L1 (2-acylglycerophosphoglycerol, n-C14:1) | 1-Acyl-sn-glycero-3-phosphoglycerol (n-C14:1) + Water -> Glycerophosphoglycerol + proton + tetradecenoate (n-C14:1) | cytosol | 3.1.1.5 | SA56_RS24840 or WP_000487685.1 | -
Lysophospholipase L1 (2-acylglycerophosphoglycerol, n-C16:0) | 1-Acyl-sn-glycero-3-phosphoglycerol (n-C16:0) + Water -> Glycerophosphoglycerol + proton + Hexadecanoate (n-C16:0) | cytosol | 3.1.1.5 | SA56_RS24840 or WP_000487685.1 | -
Lysophospholipase L1 (2-acylglycerophosphoglycerol, n-C16:1) | 1-Acyl-sn-glycero-3-phosphoglycerol (n-C16:1) + Water -> Glycerophosphoglycerol + proton + Hexadecenoate (n-C16:1) | cytosol | 3.1.1.5 | SA56_RS24840 or WP_000487685.1 | -
Lysophospholipase L1 (2-acylglycerophosphoglycerol, n-C18:0) | 1-Acyl-sn-glycero-3-phosphoglycerol (n-C18:0) + Water -> Glycerophosphoglycerol + proton + octadecanoate (n-C18:0) | cytosol | 3.1.1.5 | WP_000487685.1 or SA56_RS24840 | -
Lysophospholipase L1 (2-acylglycerophosphoglycerol, n-C18:1) | 1-Acyl-sn-glycero-3-phosphoglycerol (n-C18:1) + Water -> Glycerophosphoglycerol + proton + octadecenoate (n-C18:1) | cytosol | 3.1.1.5 | WP_000487685.1 or SA56_RS24840 | -
Lysophospholipase L2 (2-acylglycerophosphotidate, n-C12:0) | 2-dodecanoyl-sn-glycerol 3-phosphate + Water -> laurate + Glycerol 3-phosphate + 2 proton | cytosol | 3.1.1.5 | WP_000487685.1 or SA56_RS24840 | -
Lysophospholipase L2 (2-acylglycerophosphotidate, n-C14:0) | 2-tetradecanoyl-sn-glycerol 3-phosphate + Water -> Glycerol 3-phosphate + 2 proton + tetradecanoate (n-C14:0) | cytosol | 3.1.1.5 | WP_000487685.1 or SA56_RS24840 | -
Lysophospholipase L2 (2-acylglycerophosphotidate, n-C14:1) | 2-tetradec-7-enoyl-sn-glycerol 3-phosphate + Water -> Glycerol 3-phosphate + 2 proton + tetradecenoate (n-C14:1) | cytosol | 3.1.1.5 | SA56_RS24840 or WP_000487685.1 | -
Lysophospholipase L2 (2-acylglycerophosphotidate, n-C16:0) | 2-hexadecanoyl-sn-glycerol 3-phosphate + Water -> Glycerol 3-phosphate + 2 proton + Hexadecanoate (n-C16:0) | cytosol | 3.1.1.5 | SA56_RS24840 or WP_000487685.1 | -
Lysophospholipase L2 (2-acylglycerophosphotidate, n-C16:1) | 2-hexadec-9-enoyl-sn-glycerol 3-phosphate + Water -> Glycerol 3-phosphate + 2 proton + Hexadecenoate (n-C16:1) | cytosol | 3.1.1.5 | SA56_RS24840 or WP_000487685.1 | -
Lysophospholipase L2 (2-acylglycerophosphotidate, n-C18:0) | 2-octadecanoyl-sn-glycerol 3-phosphate + Water -> Glycerol 3-phosphate + 2 proton + octadecanoate (n-C18:0) | cytosol | 3.1.1.5 | WP_000487685.1 or SA56_RS24840 | -
Lysophospholipase L2 (2-acylglycerophosphotidate, n-C18:1) | 2-octadec-11-enoyl-sn-glycerol 3-phosphate + Water -> Glycerol 3-phosphate + 2 proton + octadecenoate (n-C18:1) | cytosol | 3.1.1.5 | SA56_RS24840 or WP_000487685.1 | -
Lysophospholipase L2 (2-acylglycerophosphoethanolamine, n-C12:0) | 2-Acyl-sn-glycero-3-phosphoethanolamine (n-C12:0) + Water -> laurate + sn-Glycero-3-phosphoethanolamine + proton | cytosol | 3.1.1.5 | SA56_RS24840 or WP_000487685.1 | -
Lysophospholipase L2 (2-acylglycerophosphoethanolamine, n-C14:0) | 2-Acyl-sn-glycero-3-phosphoethanolamine (n-C14:0) + Water -> sn-Glycero-3-phosphoethanolamine + proton + tetradecanoate (n-C14:0) | cytosol | 3.1.1.5 | WP_000487685.1 or SA56_RS24840 | -
Lysophospholipase L2 (2-acylglycerophosphoethanolamine, n-C14:1) | 2-Acyl-sn-glycero-3-phosphoethanolamine (n-C14:1) + Water -> sn-Glycero-3-phosphoethanolamine + proton + tetradecenoate (n-C14:1) | cytosol | 3.1.1.5 | SA56_RS24840 or WP_000487685.1 | -
Lysophospholipase L2 (2-acylglycerophosphoethanolamine, n-C16:0) | 2-Acyl-sn-glycero-3-phosphoethanolamine (n-C16:0) + Water -> sn-Glycero-3-phosphoethanolamine + proton + Hexadecanoate (n-C16:0) | cytosol | 3.1.1.5 | WP_000487685.1 or SA56_RS24840 | -
Lysophospholipase L2 (2-acylglycerophosphoethanolamine, n-C16:1) | 2-Acyl-sn-glycero-3-phosphoethanolamine (n-C16:1) + Water -> sn-Glycero-3-phosphoethanolamine + proton + Hexadecenoate (n-C16:1) | cytosol | 3.1.1.5 | SA56_RS24840 or WP_000487685.1 | -
Lysophospholipase L2 (2-acylglycerophosphoethanolamine, n-C18:0) | 2-Acyl-sn-glycero-3-phosphoethanolamine (n-C18:0) + Water -> sn-Glycero-3-phosphoethanolamine + proton + octadecanoate (n-C18:0) | cytosol | 3.1.1.5 | SA56_RS24840 or WP_000487685.1 | -
Lysophospholipase L2 (2-acylglycerophosphoethanolamine, n-C18:1) | 2-Acyl-sn-glycero-3-phosphoethanolamine (n-C18:1) + Water -> sn-Glycero-3-phosphoethanolamine + proton + octadecenoate (n-C18:1) | cytosol | 3.1.1.5 | SA56_RS24840 or WP_000487685.1 | -
Lysophospholipase L2 (2-acylglycerophosphoglycerol, n-C12:0) | 2-Acyl-sn-glycero-3-phosphoglycerol (n-C12:0) + Water -> laurate + Glycerophosphoglycerol + proton | cytosol | 3.1.1.5 | WP_000487685.1 or SA56_RS24840 | -
Lysophospholipase L2 (2-acylglycerophosphoglycerol, n-C14:0) | 2-Acyl-sn-glycero-3-phosphoglycerol (n-C14:0) + Water -> Glycerophosphoglycerol + proton + tetradecanoate (n-C14:0) | cytosol | 3.1.1.5 | WP_000487685.1 or SA56_RS24840 | -
Lysophospholipase L2 (2-acylglycerophosphoglycerol, n-C14:1) | 2-Acyl-sn-glycero-3-phosphoglycerol (n-C14:1) + Water -> Glycerophosphoglycerol + proton + tetradecenoate (n-C14:1) | cytosol | 3.1.1.5 | WP_000487685.1 or SA56_RS24840 | -
Lysophospholipase L2 (2-acylglycerophosphoglycerol, n-C16:0) | 2-Acyl-sn-glycero-3-phosphoglycerol (n-C16:0) + Water -> Glycerophosphoglycerol + proton + Hexadecanoate (n-C16:0) | cytosol | 3.1.1.5 | WP_000487685.1 or SA56_RS24840 | -
Lysophospholipase L2 (2-acylglycerophosphoglycerol, n-C16:1) | 2-Acyl-sn-glycero-3-phosphoglycerol (n-C16:1) + Water -> Glycerophosphoglycerol + proton + Hexadecenoate (n-C16:1) | cytosol | 3.1.1.5 | WP_000487685.1 or SA56_RS24840 | -
Lysophospholipase L2 (2-acylglycerophosphoglycerol, n-C18:0) | 2-Acyl-sn-glycero-3-phosphoglycerol (n-C18:0) + Water -> Glycerophosphoglycerol + proton + octadecanoate (n-C18:0) | cytosol | 3.1.1.5 | SA56_RS24840 or WP_000487685.1 | -
Lysophospholipase L2 (2-acylglycerophosphoglycerol, n-C18:1) | 2-Acyl-sn-glycero-3-phosphoglycerol (n-C18:1) + Water -> Glycerophosphoglycerol + proton + octadecenoate (n-C18:1) | cytosol | 3.1.1.5 | SA56_RS24840 or WP_000487685.1 | -
Serine-phosphoethanolamine ethanolaminephosphohydrolase | Water + Serine phosphoethanolamine <-> O-phosphonatoethanaminium(1-) + proton + L-serine | cytosol | - | SA56_RS11460 | -
Phosphoethanolamine Cytidyltransferase | CTP + O-phosphonatoethanaminium(1-) + proton -> CDP-ethanolamine(1-) + Diphosphate | cytosol | 2.7.7.14 | SA56_RS09540 | -
Alkyl Acylglycerol Phosphoethanolamine Transferase | 1-alkyl 2-acylglycerol + CDP-ethanolamine(1-) + proton -> 1-alkyl 2-acylglycerol 3-phosphoethanolamine + CMP + Water | cytosol | - | SA56_RS23825 or WP_000964138.1 | -
S-Adenosyl-L-Methionine:Ethanolamine-Phosphate N-Methyltransferase | S-Adenosyl-L-methionine + O-phosphonatoethanaminium(1-) <-> N-methylethanolaminium phosphate(1-) + S-Adenosyl-L-homocysteine + proton | cytosol | 2.1.1.103 | WP_000138962.1 | -
CTP:N-methylethanolamine-phosphate cytidylyltransferase | N-methylethanolaminium phosphate(1-) + CTP + proton <-> CDP-N-methylethanolamine + Diphosphate | cytosol | - | SA56_RS10180 or WP_000741640.1 | -

Subsystem: Glycerophospholipid metabolism